bin46.mdl (vicru93/Community-scale-metabolic-modelling-in-AD): Purine metabolism
Organism: an organism or community that the file does not name
59 reactions and 84 genes.
The model file names no subsystems; reactions are grouped by the subsystem or pathway that their identifiers have in BiGG, VMH, KEGG or MetaCyc, so a group may be only a fragment of its pathway.

- H2O + XTP => PPi + 2 H+ + XMP in the cytosol. XTP pyrophosphohydrolase (EC 3.6.1.66, 3.6.1.-, 3.6.1.19), encoded by bin46.fa_assembly.RAST.CDS.534.
- H2O + ATP + L-Glutamine + XMP => PPi + AMP + L-Glutamate + 3 H+ + GMP in the cytosol. Xanthosine-5'-phosphate:L-glutamine amido-ligase (AMP-forming) (EC 6.3.5.2), encoded by bin46.fa_assembly.RAST.CDS.3168 or bin46.fa_assembly.RAST.CDS.3168.
- H2O + GMP => Phosphate + Guanosine in the cytosol. Guanosine 5'-monophosphate phosphohydrolase (EC 3.1.3.5), encoded by bin46.fa_assembly.RAST.CDS.619 and bin46.fa_assembly.RAST.CDS.619_mRNA.
- Phosphate + Guanosine <=> Guanine + Ribose 1-phosphate in the cytosol. guanosine:phosphate alpha-D-ribosyltransferase (EC 2.4.2.15, 2.4.2.1), encoded by bin46.fa_assembly.RAST.CDS.2001 and bin46.fa_assembly.RAST.CDS.2223 and bin46.fa_assembly.RAST.CDS.2001_mRNA and bin46.fa_assembly.RAST.CDS.2223_mRNA.
- Phosphate + Deoxyguanosine <=> Guanine + deoxyribose-1-phosphate in the cytosol. Deoxyguanosine:orthophosphate ribosyltransferase (EC 2.4.2.1, 2.4.2.4), encoded by bin46.fa_assembly.RAST.CDS.2001 and bin46.fa_assembly.RAST.CDS.2223 and bin46.fa_assembly.RAST.CDS.2001_mRNA and bin46.fa_assembly.RAST.CDS.2223_mRNA.
- H2O + H+ + Guanine => NH3 + XAN in the cytosol. Guanine aminohydrolase (EC 3.5.4.3), encoded by bin46.fa_assembly.RAST.CDS.3635.
- H2O + NAD + HYXN <=> NADH + H+ + XAN in the cytosol. hypoxanthine:NAD+ oxidoreductase (EC 1.17.1.4), encoded by bin46.fa_assembly.RAST.CDS.2221_mRNA and bin46.fa_assembly.RAST.CDS.2081 and bin46.fa_assembly.RAST.CDS.2638 and bin46.fa_assembly.RAST.CDS.1915 and bin46.fa_assembly.RAST.CDS.2082 and bin46.fa_assembly.RAST.CDS.1186_mRNA and bin46.fa_assembly.RAST.CDS.1915_mRNA and bin46.fa_assembly.RAST.CDS.2081_mRNA and bin46.fa_assembly.RAST.CDS.1916 and bin46.fa_assembly.RAST.CDS.1186 and bin46.fa_assembly.RAST.CDS.2638_mRNA and bin46.fa_assembly.RAST.CDS.437_mRNA and bin46.fa_assembly.RAST.CDS.2082_mRNA and bin46.fa_assembly.RAST.CDS.2221 and bin46.fa_assembly.RAST.CDS.437 and bin46.fa_assembly.RAST.CDS.1916_mRNA.
- H2O + NAD + XAN => NADH + H+ + Urate in the cytosol. xanthine:NAD+ oxidoreductase (EC 1.1.1.204, 1.17.1.4), encoded by bin46.fa_assembly.RAST.CDS.2221_mRNA and bin46.fa_assembly.RAST.CDS.2081 and bin46.fa_assembly.RAST.CDS.2638 and bin46.fa_assembly.RAST.CDS.1915 and bin46.fa_assembly.RAST.CDS.2082 and bin46.fa_assembly.RAST.CDS.1186_mRNA and bin46.fa_assembly.RAST.CDS.1915_mRNA and bin46.fa_assembly.RAST.CDS.2081_mRNA and bin46.fa_assembly.RAST.CDS.1916 and bin46.fa_assembly.RAST.CDS.1186 and bin46.fa_assembly.RAST.CDS.2638_mRNA and bin46.fa_assembly.RAST.CDS.437_mRNA and bin46.fa_assembly.RAST.CDS.2082_mRNA and bin46.fa_assembly.RAST.CDS.2221 and bin46.fa_assembly.RAST.CDS.437 and bin46.fa_assembly.RAST.CDS.1916_mRNA.
- H2O + Xanthosine <=> D-Ribose + XAN in the cytosol. Xanthosine ribohydrolase (EC 3.2.2.8, 3.2.2.1), encoded by bin46.fa_assembly.RAST.CDS.870_mRNA and bin46.fa_assembly.RAST.CDS.870.
- H2O + Inosine <=> D-Ribose + HYXN in the cytosol. Inosine ribohydrolase (EC 3.2.2.8, 3.2.2.2, 3.2.2.1), encoded by bin46.fa_assembly.RAST.CDS.870_mRNA and bin46.fa_assembly.RAST.CDS.870.
- H2O + Guanosine <=> D-Ribose + Guanine in the cytosol. Guanosine ribohydrolase (EC 3.2.2.8, 3.2.2.1), encoded by bin46.fa_assembly.RAST.CDS.870_mRNA and bin46.fa_assembly.RAST.CDS.870.
- Phosphate + Inosine <=> HYXN + Ribose 1-phosphate in the cytosol. inosine:phosphate alpha-D-ribosyltransferase (EC 2.4.2.15, 2.4.2.1), encoded by bin46.fa_assembly.RAST.CDS.2001 and bin46.fa_assembly.RAST.CDS.2223 and bin46.fa_assembly.RAST.CDS.2001_mRNA and bin46.fa_assembly.RAST.CDS.2223_mRNA.
- Phosphate + Deoxyinosine <=> HYXN + deoxyribose-1-phosphate in the cytosol. Deoxyinosine:orthophosphate ribosyltransferase (EC 2.4.2.1, 2.4.2.4), encoded by bin46.fa_assembly.RAST.CDS.2001 and bin46.fa_assembly.RAST.CDS.2223 and bin46.fa_assembly.RAST.CDS.2001_mRNA and bin46.fa_assembly.RAST.CDS.2223_mRNA.
- Phosphate + Deoxyadenosine <=> Adenine + deoxyribose-1-phosphate in the cytosol. Deoxyadenosine:orthophosphate ribosyltransferase (EC 2.4.2.1), encoded by bin46.fa_assembly.RAST.CDS.2001 and bin46.fa_assembly.RAST.CDS.2223 and bin46.fa_assembly.RAST.CDS.2001_mRNA and bin46.fa_assembly.RAST.CDS.2223_mRNA.
- H2O + H+ + Adenine => NH3 + HYXN in the cytosol. Adenine aminohydrolase (EC 3.5.4.2), encoded by bin46.fa_assembly.RAST.CDS.1937 and bin46.fa_assembly.RAST.CDS.1937_mRNA and bin46.fa_assembly.RAST.CDS.122 and bin46.fa_assembly.RAST.CDS.122_mRNA.
- Phosphate + Adenosine <=> Adenine + Ribose 1-phosphate in the cytosol. Adenosine:phosphate alpha-D-ribosyltransferase (EC 2.4.2.1), encoded by bin46.fa_assembly.RAST.CDS.2001 and bin46.fa_assembly.RAST.CDS.2223 and bin46.fa_assembly.RAST.CDS.2001_mRNA and bin46.fa_assembly.RAST.CDS.2223_mRNA.
- Phosphate + Xanthosine <=> XAN + Ribose 1-phosphate in the cytosol. Xanthosine:orthophosphate ribosyltransferase (EC 2.4.2.1, 2.4.2.-), encoded by bin46.fa_assembly.RAST.CDS.2001 and bin46.fa_assembly.RAST.CDS.2223 and bin46.fa_assembly.RAST.CDS.2001_mRNA and bin46.fa_assembly.RAST.CDS.2223_mRNA.
- PRPP + XAN => PPi + H+ + XMP in the cytosol. XMP:pyrophosphate phosphoribosyltransferase (EC 2.4.2.22, 2.4.2.8), encoded by bin46.fa_assembly.RAST.CDS.3167_mRNA and bin46.fa_assembly.RAST.CDS.3167.
- H2O + XMP => Phosphate + Xanthosine in the cytosol. Xanthosine 5'-phosphate phosphohydrolase (EC 3.1.3.5), encoded by bin46.fa_assembly.RAST.CDS.619 and bin46.fa_assembly.RAST.CDS.619_mRNA.
- H2O + NAD + IMP <=> NADH + H+ + XMP in the cytosol. IMP:NAD+ oxidoreductase (EC 1.1.1.205), encoded by bin46.fa_assembly.RAST.CDS.2998 and bin46.fa_assembly.RAST.CDS.520_mRNA and bin46.fa_assembly.RAST.CDS.3511 and bin46.fa_assembly.RAST.CDS.520.
- ATP + H+ + GMP <=> ADP + GDP in the cytosol. ATP:GMP phosphotransferase (EC 2.7.4.8), encoded by bin46.fa_assembly.RAST.CDS.3333 and bin46.fa_assembly.RAST.CDS.3333_mRNA.
- H2O + Guanosine 3',5'-bis(diphosphate) => PPi + GDP in the cytosol. guanosine-3',5'-bis(diphosphate) 3'-diphosphohydrolase (EC 3.1.7.2), encoded by bin46.fa_assembly.RAST.CDS.1062 and bin46.fa_assembly.RAST.CDS.1508.
- H2O + ITP => PPi + 2 H+ + IMP in the cytosol. Inosine 5'-triphosphate pyrophosphohydrolase (EC 3.6.1.-, 3.6.1.19, 3.6.1.8), encoded by bin46.fa_assembly.RAST.CDS.534.
- GTP + L-Aspartate + IMP => Phosphate + GDP + 2 H+ + Adenylosuccinate in the cytosol. IMP:L-aspartate ligase (GDP-forming) (EC 6.3.4.4), encoded by bin46.fa_assembly.RAST.CDS.2896_mRNA and bin46.fa_assembly.RAST.CDS.2896.
- Adenylosuccinate <=> AMP + Fumarate in the cytosol. N6-(1,2-dicarboxyethyl)AMP AMP-lyase (fumarate-forming) (EC 4.3.2.2), encoded by bin46.fa_assembly.RAST.CDS.2718 or bin46.fa_assembly.RAST.CDS.2718.
- SAICAR <=> H+ + Fumarate + AICAR in the cytosol. 1-(5'-Phosphoribosyl)-5-amino-4-(N-succinocarboxamide)-imidazole AMP-lyase (EC 4.3.2.2), encoded by bin46.fa_assembly.RAST.CDS.2718.
- 10-Formyltetrahydrofolate + AICAR <=> Tetrahydrofolate + FAICAR in the cytosol. 10-Formyltetrahydrofolate:5'-phosphoribosyl-5-amino-4-imidazolecarboxamide formyltransferase (EC 2.1.2.3), encoded by bin46.fa_assembly.RAST.CDS.2142 and bin46.fa_assembly.RAST.CDS.2142_mRNA and bin46.fa_assembly.RAST.CDS.659.
- 10-Formyltetrahydrofolate + GAR <=> H+ + Tetrahydrofolate + N-Formyl-GAR in the cytosol. 10-Formyltetrahydrofolate:5'-phosphoribosylglycinamide formyltransferase (EC 2.1.2.2), encoded by bin46.fa_assembly.RAST.CDS.1647_mRNA and bin46.fa_assembly.RAST.CDS.1647.
- H2O + ATP + L-Glutamine + N-Formyl-GAR => ADP + Phosphate + L-Glutamate + H+ + 5'-Phosphoribosylformylglycinamidine in the cytosol. 5'-Phosphoribosylformylglycinamide:L-glutamine amido-ligase (ADP-forming) (EC 6.3.5.3), encoded by bin46.fa_assembly.RAST.CDS.204 and bin46.fa_assembly.RAST.CDS.3170 and bin46.fa_assembly.RAST.CDS.204_mRNA.
- H2O + IMP <=> FAICAR in the cytosol. IMP 1,2-hydrolase (decyclizing) (EC 2.1.2.3, 3.5.4.10), encoded by bin46.fa_assembly.RAST.CDS.659.
- H2O + IMP => Phosphate + Inosine in the cytosol. Inosine 5'-monophosphate phosphohydrolase (EC 3.1.3.5, 3.1.3.99), encoded by bin46.fa_assembly.RAST.CDS.619 and bin46.fa_assembly.RAST.CDS.619_mRNA.
- ATP + AMP + H+ <=> 2 ADP in the cytosol. ATP:AMP phosphotransferase (EC 2.7.4.3), encoded by bin46.fa_assembly.RAST.CDS.2178 and bin46.fa_assembly.RAST.CDS.2178_mRNA and bin46.fa_assembly.RAST.CDS.2975_mRNA and bin46.fa_assembly.RAST.CDS.2975.
- GTP + trdrd => H2O + dGTP + trdox in the cytosol. 2'-Deoxyguanosine 5'-triphosphate:oxydized-thioredoxin 2'-oxidoreductase (EC 1.17.4.2), encoded by bin46.fa_assembly.RAST.CDS.2099 and bin46.fa_assembly.RAST.CDS.2099_mRNA.
- H2O + L-Glutamine + PRPP => PPi + L-Glutamate + H+ + 5-Phosphoribosylamine in the cytosol. 5-phosphoribosylamine:diphosphate phospho-alpha-D-ribosyltransferase (glutamate-amidating) (EC 2.4.2.14), encoded by bin46.fa_assembly.RAST.CDS.257_mRNA and bin46.fa_assembly.RAST.CDS.257 and bin46.fa_assembly.RAST.CDS.1501 and bin46.fa_assembly.RAST.CDS.1501_mRNA.
- ATP + Glycine + 5-Phosphoribosylamine => ADP + Phosphate + H+ + GAR in the cytosol. 5-Phospho-D-ribosylamine:glycine ligase (ADP-forming) (EC 6.3.4.13), encoded by bin46.fa_assembly.RAST.CDS.256 and bin46.fa_assembly.RAST.CDS.256_mRNA.
- H2O + AMP => Phosphate + Adenosine in the cytosol. Adenosine 5'-monophosphate phosphohydrolase (EC 3.1.3.5), encoded by bin46.fa_assembly.RAST.CDS.619 and bin46.fa_assembly.RAST.CDS.619_mRNA.
- ATP + Adenosine => ADP + AMP + H+ in the cytosol. ATP:adenosine 5'-phosphotransferase (EC 2.7.1.20, 2.7.1.74), encoded by bin46.fa_assembly.RAST.CDS.1110_mRNA and bin46.fa_assembly.RAST.CDS.1110.
- H2O + H+ + Adenosine => NH3 + Inosine in the cytosol. Adenosine aminohydrolase (EC 3.5.4.4), encoded by bin46.fa_assembly.RAST.CDS.835_mRNA and bin46.fa_assembly.RAST.CDS.835.
- 5-phosphoribosyl-5-carboxyaminoimidazole <=> 5'-Phosphoribosyl-4-carboxy-5-aminoimidazole in the cytosol. 5-carboxyamino-1-(5-phospho-D-ribosyl)imidazole carboxymutase (EC 5.4.99.18), encoded by bin46.fa_assembly.RAST.CDS.206 and bin46.fa_assembly.RAST.CDS.206_mRNA.
- ATP + L-Aspartate + 5'-Phosphoribosyl-4-carboxy-5-aminoimidazole => ADP + Phosphate + H+ + SAICAR in the cytosol. 1-(5-Phosphoribosyl)-5-amino-4-carboxyimidazole:L-aspartate ligase (ADP-forming) (EC 6.3.2.6), encoded by bin46.fa_assembly.RAST.CDS.205 and bin46.fa_assembly.RAST.CDS.205_mRNA.
- ADP + trdrd => H2O + dADP + trdox in the cytosol. 2'-Deoxyadenosine 5'-diphosphate:oxidized-thioredoxin 2'-oxidoreductase (EC 1.17.4.1), encoded by bin46.fa_assembly.RAST.CDS.1890_mRNA and bin46.fa_assembly.RAST.CDS.1890.
- ATP + H+ + dAMP <=> ADP + dADP in the cytosol. ATP:dAMP phosphotransferase (EC 2.7.4.11, 2.7.4.3), encoded by bin46.fa_assembly.RAST.CDS.2178 and bin46.fa_assembly.RAST.CDS.2178_mRNA and bin46.fa_assembly.RAST.CDS.2975_mRNA and bin46.fa_assembly.RAST.CDS.2975.
- ATP + Sulfate <=> PPi + APS in the cytosol. ATP:sulfate adenylyltransferase (EC 2.7.7.4), encoded by bin46.fa_assembly.RAST.CDS.2755 and bin46.fa_assembly.RAST.CDS.3733.
- ATP + APS => ADP + 3-phosphoadenylylsulfate + H+ in the cytosol. ATP:adenylylsulfate 3'-phosphotransferase (EC 2.7.1.25), encoded by bin46.fa_assembly.RAST.CDS.2755 and bin46.fa_assembly.RAST.CDS.1344_mRNA and bin46.fa_assembly.RAST.CDS.3733 and bin46.fa_assembly.RAST.CDS.1344.
- GTP => PPi + H+ + cGMP in the cytosol. GTP diphosphate-lyase (cyclizing; 3',5'-cyclic-GMP-forming) (EC 4.6.1.2, 4.6.1.1), encoded by bin46.fa_assembly.RAST.CDS.355.
- ATP + GTP => AMP + 2 H+ + Guanosine 5'-triphosphate,3'-diphosphate in the cytosol. ATP:GTP 3'-diphosphotransferase (EC 2.7.6.5), encoded by bin46.fa_assembly.RAST.CDS.1062 and bin46.fa_assembly.RAST.CDS.1508.
- ATP => PPi + H+ + cAMP in the cytosol. ATP diphosphate-lyase (cyclizing; 3',5'-cyclic-AMP-forming) (EC 4.6.1.1), encoded by bin46.fa_assembly.RAST.CDS.3569 and bin46.fa_assembly.RAST.CDS.182 and bin46.fa_assembly.RAST.CDS.3569_mRNA and bin46.fa_assembly.RAST.CDS.355 and bin46.fa_assembly.RAST.CDS.182_mRNA.
- GDP + trdrd => H2O + dGDP + trdox in the cytosol. 2'-Deoxyguanosine 5'-diphosphate:oxidized-thioredoxin 2'-oxidoreductase (EC 1.17.4.1), encoded by bin46.fa_assembly.RAST.CDS.1890_mRNA and bin46.fa_assembly.RAST.CDS.1890.
- ATP + H+ + dGMP <=> ADP + dGDP in the cytosol. ATP:(d)GMP phosphotransferase (EC 2.7.4.8, 2.7.4.12), encoded by bin46.fa_assembly.RAST.CDS.3333 and bin46.fa_assembly.RAST.CDS.3333_mRNA.
- H2O + dITP => PPi + 2 H+ + dIMP in the cytosol. 2'-Deoxyinosine-5'-triphosphate pyrophosphohydrolase (EC 3.6.1.-, 3.6.1.19), encoded by bin46.fa_assembly.RAST.CDS.534.
- ATP + trdrd => H2O + dATP + trdox in the cytosol. 2'-Deoxyadenosine 5'-triphosphate:oxydized-thioredoxin 2'-oxidoreductase (EC 1.17.4.2), encoded by bin46.fa_assembly.RAST.CDS.2099 and bin46.fa_assembly.RAST.CDS.2099_mRNA.
- 5-Hydroxy-2-oxo-4-ureido-2,5-dihydro-1H-imidazole-5-carboxylate => CO2 + (R)-Allantoin in the cytosol. rxn04457, no gene assigned.
- ATP + H2O => ADP + Phosphate + H+ in the cytosol. ATP hydrolysis (EC 3.6.3.20, 3.6.4.9, 3.6.3.1, 3.6.3.55, 3.6.3.22, 3.6.3.6, 3.6.4.6, 3.6.4.8, 3.6.3.25, 3.6.3.26, 3.6.3.16, 3.6.3.24, 3.6.3.42, 3.6.3.15, 3.6.3.19, 3.6.3.32, 3.6.4.1, 3.6.3.2, 3.6.3.3, 3.6.3.29, 3.6.1.5, 3.6.3.31, 3.6.4.10, 3.6.3.21, 3.6.3.39, 3.6.4.2, 3.6.4.4, 3.6.3.30, 3.6.3.10, 3.6.1.3, 3.6.3.33, 3.6.3.41, 3.6.3.23, 3.6.3.40, 3.6.4.7, 3.6.3.8, 3.6.4.11, 3.6.3.53, 3.6.3.7, 3.6.4.13, 3.6.4.5, 3.6.3.36, 3.6.3.54, 3.6.3.52, 3.6.3.38, 3.6.3.44, 3.6.3.34, 3.6.3.51, 3.6.3.27, 3.6.3.14, 3.6.3.4, 3.6.3.50, 3.6.3.37, 3.6.3.9, 3.6.3.47, 3.6.3.17, 3.6.3.28, 3.6.3.18, 3.6.3.11, 3.6.4.3, 3.6.3.12, 3.6.3.35, 3.6.3.49, 3.6.4.12, 3.6.1.15, 3.6.3.48, 3.6.3.5, 3.6.3.43, 3.6.1.8, 3.6.3.46), no gene assigned.
- ATP + GDP => ADP + GTP in the cytosol. ATP:GDP phosphotransferase (EC 2.7.4.6), no gene assigned.
- H2O + dGMP => Phosphate + Deoxyguanosine in the cytosol. 2'-Deoxyguanosine 5'-monophosphate phosphohydrolase (EC 3.1.3.5), encoded by bin46.fa_assembly.RAST.CDS.619 and bin46.fa_assembly.RAST.CDS.619_mRNA.
- ATP + Deoxyguanosine => ADP + H+ + dGMP in the cytosol. ATP:deoxyguanosine 5'-phosphotransferase (EC 2.7.1.113), encoded by bin46.fa_assembly.RAST.CDS.3617 or bin46.fa_assembly.RAST.CDS.3617.
- ATP + Deoxyadenosine => ADP + H+ + dAMP in the cytosol. ATP:deoxyadenosine 5'-phosphotransferase (EC 2.7.1.76), encoded by bin46.fa_assembly.RAST.CDS.3617.
- H2O + dAMP => Phosphate + Deoxyadenosine in the cytosol. 2'-Deoxyadenosine 5'-monophosphate phosphohydrolase (EC 3.1.3.5), encoded by bin46.fa_assembly.RAST.CDS.619 and bin46.fa_assembly.RAST.CDS.619_mRNA.
- H2O + H+ + Deoxyadenosine => NH3 + Deoxyinosine in the cytosol. Deoxyadenosine aminohydrolase (EC 3.5.4.4), encoded by bin46.fa_assembly.RAST.CDS.835_mRNA and bin46.fa_assembly.RAST.CDS.835.